# Cardiolipin Biosynthesis CL(22:5(7Z,10Z,13Z,16Z,19Z)/22:5(4Z,7Z,10Z,13Z,16Z)/22:6(4Z,7Z,10Z,13Z,16Z,19Z)/22:5(7Z,10Z,13Z,16Z,19Z)) (SMP0072550, PW073566)

Organism: Mus musculus
Category: Metabolite Pathway / Metabolic
Propagated by homology from SMP0030132

## Summary
Cardiolipin (CL) is an important component of the inner mitochondrial membrane where it constitutes about 20% of the total lipid composition. It is essential for the optimal function of numerous enzymes that are involved in mitochondrial energy metabolism (Wikipedia). Cardiolipin biosynthesis occurs mainly in the mitochondria, but there also exists an alternative synthesis route for CDP-diacylglycerol that takes place in the endoplasmic reticulum. This second route may supplement this pathway. All membrane-localized enzymes are coloured dark green in the image. First, dihydroxyacetone phosphate (or glycerone phosphate) from glycolysis is used by the cytosolic enzyme glycerol-3-phosphate dehydrogenase [NAD(+)] to synthesize sn-glycerol 3-phosphate. Second, the mitochondrial outer membrane enzyme glycerol-3-phosphate acyltransferase esterifies an acyl-group to the sn-1 position of sn-glycerol 3-phosphate to form 1-acyl-sn-glycerol 3-phosphate (lysophosphatidic acid or LPA). Third, the enzyme 1-acyl-sn-glycerol-3-phosphate acyltransferase converts LPA into phosphatidic acid (PA or 1,2-diacyl-sn-glycerol 3-phosphate) by esterifying an acyl-group to the sn-2 position of the glycerol backbone. PA is then transferred to the inner mitochondrial membrane to continue cardiolipin synthesis. Fourth, magnesium-dependent phosphatidate cytidylyltransferase catalyzes the conversion of PA into CDP-diacylglycerol. Fifth, CDP-diacylglycerol--glycerol-3-phosphate 3-phosphatidyltransferase synthesizes phosphatidylglycerophosphate (PGP). Sixth, phosphatidylglycerophosphatase and protein-tyrosine phosphatase dephosphorylates PGP to form phosphatidylglycerol (PG). Last, cardiolipin synthase catalyzes the synthesis of cardiolipin by transferring a phosphatidyl group from a second CDP-diacylglycerol to PG. It requires a divalent metal cation cofactor.

## Reactions
1. NADH + Dihydroxyacetone phosphate + Hydrogen Ion => NAD + Glycerol 3-phosphate; catalysed by Glycerol-3-phosphate dehydrogenase [NAD(+)], cytoplasmic (Gpd1)
2. Clupanodonoyl-CoA + Glycerol 3-phosphate => Coenzyme A + LPA(22:5(7Z,10Z,13Z,16Z,19Z)/0:0); catalysed by Glycerol-3-phosphate acyltransferase 1, mitochondrial (Gpam)
3. Osbondoyl-CoA + LPA(22:5(7Z,10Z,13Z,16Z,19Z)/0:0) => Coenzyme A + PA(22:5(7Z,10Z,13Z,16Z,19Z)/22:5(4Z,7Z,10Z,13Z,16Z)); catalysed by 1-acyl-sn-glycerol-3-phosphate acyltransferase epsilon (Agpat5)
4. Transport: PA(22:5(7Z,10Z,13Z,16Z,19Z)/22:5(4Z,7Z,10Z,13Z,16Z)) [Mitochondrial Outer Membrane] => PA(22:5(7Z,10Z,13Z,16Z,19Z)/22:5(4Z,7Z,10Z,13Z,16Z)) [Mitochondrial Inner Membrane]
5. Cytidine triphosphate + PA(22:5(7Z,10Z,13Z,16Z,19Z)/22:5(4Z,7Z,10Z,13Z,16Z)) => CDP-DG(22:5(7Z,10Z,13Z,16Z,19Z)/22:5(4Z,7Z,10Z,13Z,16Z)) + Pyrophosphate; catalysed by Phosphatidate cytidylyltransferase 2 (Cds2); EC 2.7.7.41
6. CDP-DG(22:5(7Z,10Z,13Z,16Z,19Z)/22:5(4Z,7Z,10Z,13Z,16Z)) + Glycerol 3-phosphate => Cytidine monophosphate + PGP(22:5(7Z,10Z,13Z,16Z,19Z)/22:5(4Z,7Z,10Z,13Z,16Z)); catalysed by CDP-diacylglycerol--glycerol-3-phosphate 3-phosphatidyltransferase, mitochondrial (Pgs1); EC 2.7.8.5
7. Water + PGP(22:5(7Z,10Z,13Z,16Z,19Z)/22:5(4Z,7Z,10Z,13Z,16Z)) => PG(22:5(7Z,10Z,13Z,16Z,19Z)/22:5(4Z,7Z,10Z,13Z,16Z)) + Phosphate; catalysed by Phosphatidylglycerophosphatase and protein-tyrosine phosphatase 1 (Ptpmt1)
8. PG(22:5(7Z,10Z,13Z,16Z,19Z)/22:5(4Z,7Z,10Z,13Z,16Z)) + CDP-DG(22:6(4Z,7Z,10Z,13Z,16Z,19Z)/22:5(7Z,10Z,13Z,16Z,19Z)) => Cytidine monophosphate + CL(22:5(7Z,10Z,13Z,16Z,19Z)/22:5(4Z,7Z,10Z,13Z,16Z)/22:6(4Z,7Z,10Z,13Z,16Z,19Z)/22:5(7Z,10Z,13Z,16Z,19Z)); catalysed by Cardiolipin synthase (CMP-forming) (Crls1)

## Linked pathways
Glycolysis via Dihydroxyacetone phosphate

## Proteins
Glycerol-3-phosphate acyltransferase 1, mitochondrial (Gpam, Q61586); Phosphatidylglycerophosphatase and protein-tyrosine phosphatase 1 (Ptpmt1, Q66GT5); CDP-diacylglycerol--glycerol-3-phosphate 3-phosphatidyltransferase, mitochondrial (Pgs1, Q8BHF7); Phosphatidate cytidylyltransferase 2 (Cds2, Q99L43); 1-acyl-sn-glycerol-3-phosphate acyltransferase epsilon (Agpat5, Q9D1E8); Cardiolipin synthase (CMP-forming) (Crls1, Q80ZM8); Glycerol-3-phosphate dehydrogenase [NAD(+)], cytoplasmic (Gpd1, P13707)

## Metabolites
CDP-DG(22:5(7Z,10Z,13Z,16Z,19Z)/22:5(4Z,7Z,10Z,13Z,16Z)); CDP-DG(22:6(4Z,7Z,10Z,13Z,16Z,19Z)/22:5(7Z,10Z,13Z,16Z,19Z)); CL(22:5(7Z,10Z,13Z,16Z,19Z)/22:5(4Z,7Z,10Z,13Z,16Z)/22:6(4Z,7Z,10Z,13Z,16Z,19Z)/22:5(7Z,10Z,13Z,16Z,19Z)); Clupanodonoyl-CoA; Coenzyme A; Cytidine monophosphate; Cytidine triphosphate; Dihydroxyacetone phosphate; Glycerol 3-phosphate; Hydrogen Ion; LPA(22:5(7Z,10Z,13Z,16Z,19Z)/0:0); NAD; NADH; Osbondoyl-CoA; PA(22:5(7Z,10Z,13Z,16Z,19Z)/22:5(4Z,7Z,10Z,13Z,16Z)); PG(22:5(7Z,10Z,13Z,16Z,19Z)/22:5(4Z,7Z,10Z,13Z,16Z)); PGP(22:5(7Z,10Z,13Z,16Z,19Z)/22:5(4Z,7Z,10Z,13Z,16Z)); Phosphate; Pyrophosphate; Water

## References
PMID 22409430